Propanoate metabolism in Bacillus thuringiensis Bt407
Subsystem of AGORA2 Bacillus thuringiensis Bt407, a genome-scale metabolic model of Bacillus thuringiensis Bt407, version 2.01. It holds 9 reactions and 15 genes.

reaction | equation | compartment | EC | gene rule | PMID
AACOAT: Acetoacetyl Coenzyme A:Acetate Coa-Transferase | Acetoacetate + ATP + Coenzyme A -> Acetoacetyl-CoA + AMP + Diphosphate | cytosol | 6.2.1.16 | (BTB_RS22975 or BTB_RS05715 or BTB_RS13950 or BTB_RS17115 or BTB_RS04770 or BTB_RS18195) and BTB_RS12730 | -
OBTFL: 2-Oxobutanoate formate lyase | 2-Oxobutanoate + Coenzyme A -> Formate + Propanoyl-CoA | cytosol | 2.3.1.54 | BTB_RS02510 | -
MCITS: 2-Methylcitrate Synthase | Water + Oxaloacetate + Propanoyl-CoA -> 2-methylcitrate(3-) + Coenzyme A + proton | cytosol | 2.3.3.5 | BTB_RS11645 | -
MCITD: 2-methylcitrate dehydratase | 2-methylcitrate(3-) -> (Z)-but-2-ene-1,2,3-tricarboxylate + Water | cytosol | 4.2.1.79 | BTB_RS11650 | -
MICITDr: 2-Methylisocitrate Dehydratase | (Z)-but-2-ene-1,2,3-tricarboxylate + Water <-> (2S,3R)-3-hydroxybutane-1,2,3-tricarboxylate | cytosol | 4.2.1.99 | BTB_RS18135 | -
MCITL2: methylisocitrate lyase | (2S,3R)-3-hydroxybutane-1,2,3-tricarboxylate <-> Pyruvate + Succinate | cytosol | 4.1.3.30 | BTB_RS11655 | -
PTA2: Phosphate acetyltransferase | hydrogenphosphate + Propanoyl-CoA -> Coenzyme A + Propanoyl phosphate | cytosol | 2.3.1.8 | BTB_RS27485 | -
PPAKr: Propionate kinase | ADP + Propanoyl phosphate <-> ATP + Propionate | cytosol | 2.7.2.1 | BTB_RS23530 | -
ACCOAL: Acetate Coenzyme A Ligase (ADP-Forming) | ATP + Coenzyme A + Propionate -> ADP + hydrogenphosphate + Propanoyl-CoA | cytosol | 6.2.1.13 | BTB_RS23660 and unknown gene | -

Genes: BTB_RS22975, BTB_RS05715, BTB_RS13950, BTB_RS17115, BTB_RS04770, BTB_RS18195, BTB_RS12730, BTB_RS23660, BTB_RS11650, BTB_RS11655, BTB_RS11645, BTB_RS18135, BTB_RS02510, BTB_RS23530, BTB_RS27485